Pathway: Biosynthesis of secondary metabolites - Francisella tularensis subsp. holarctica OSU18 (part 1 of 2)
KEGG pathway fth01110
Organism: Francisella tularensis subsp. holarctica OSU18 (Prokaryotes > Bacteria > other Gammaproteobacteria > Francisella)
The steps and any description are KEGG's general ones. This genome's genes are matched to them by orthology.
Class: Pathway map

Shikimate pathway, phosphoenolpyruvate + erythrose-4P => chorismate (module M00022, complete in this genome):
1) Phosphoenolpyruvate + D-Erythrose 4-phosphate <=> 2-Dehydro-3-deoxy-D-arabino-heptonate 7-phosphate. Phosphoenolpyruvate + D-Erythrose 4-phosphate + H2O <=> 2-Dehydro-3-deoxy-D-arabino-heptonate 7-phosphate + Orthophosphate (R01826, EC 2.5.1.54). Catalysed by 3-deoxy-7-phosphoheptulonate synthase: aroG (FTH_1217).
2) 2-Dehydro-3-deoxy-D-arabino-heptonate 7-phosphate <=> 3-Dehydroquinate. 2-Dehydro-3-deoxy-D-arabino-heptonate 7-phosphate <=> 3-Dehydroquinate + Orthophosphate (R03083, EC 4.2.3.4). Catalysed by 3-dehydroquinate synthase: aroB (FTH_0795).
3) 3-Dehydroquinate <=> 3-Dehydroshikimate. 3-Dehydroquinate <=> 3-Dehydroshikimate + H2O (R03084, EC 4.2.1.10). Catalysed by 3-dehydroquinate dehydratase II: aroD (FTH_1539).
4) 3-Dehydroshikimate <=> Shikimate. Shikimate + NADP+ <=> 3-Dehydroshikimate + NADPH + H+ (R02413, EC 1.1.1.25). Catalysed by shikimate dehydrogenase: aroE1 (FTH_0167).
5) Shikimate <=> Shikimate 3-phosphate. ATP + Shikimate <=> ADP + Shikimate 3-phosphate (R02412, EC 2.7.1.71). Catalysed by shikimate kinase: aroK (FTH_0794).
6) Shikimate 3-phosphate <=> 5-O-(1-Carboxyvinyl)-3-phosphoshikimate. Phosphoenolpyruvate + Shikimate 3-phosphate <=> Orthophosphate + 5-O-(1-Carboxyvinyl)-3-phosphoshikimate (R03460, EC 2.5.1.19). Catalysed by 3-phosphoshikimate 1-carboxyvinyltransferase: aroA (FTH_0841).
7) 5-O-(1-Carboxyvinyl)-3-phosphoshikimate <=> Chorismate. 5-O-(1-Carboxyvinyl)-3-phosphoshikimate <=> Chorismate + Orthophosphate (R01714, EC 4.2.3.5). Catalysed by chorismate synthase: FTH_0370.

Tryptophan biosynthesis, chorismate => tryptophan (module M00023, complete in this genome):
1) Chorismate <=> Anthranilate. Chorismate + Ammonia <=> Anthranilate + Pyruvate + H2O (R00985, EC 4.1.3.27). Catalysed by anthranilate synthase component I: trpE2 (FTH_1883); anthranilate synthase component II: trpG1 (FTH_1236), trpG2 (FTH_1882). Alternatively: Chorismate + L-Glutamine <=> Anthranilate + Pyruvate + L-Glutamate (R00986, EC 4.1.3.27). Catalysed by anthranilate synthase component I: trpE2; anthranilate synthase component II: trpG1, trpG2.
2) Anthranilate <=> N-(5-Phospho-D-ribosyl)anthranilate. N-(5-Phospho-D-ribosyl)anthranilate + Diphosphate <=> Anthranilate + 5-Phospho-alpha-D-ribose 1-diphosphate (R01073, EC 2.4.2.18). Catalysed by anthranilate phosphoribosyltransferase: trpD (FTH_1881).
3) N-(5-Phospho-D-ribosyl)anthranilate <=> 1-(2-Carboxyphenylamino)-1-deoxy-D-ribulose 5-phosphate (R03509, EC 5.3.1.24). Catalysed by indole-3-glycerol phosphate synthase / phosphoribosylanthranilate isomerase: trpC_trpF (FTH_1875).
4) 1-(2-Carboxyphenylamino)-1-deoxy-D-ribulose 5-phosphate <=> Indoleglycerol phosphate. 1-(2-Carboxyphenylamino)-1-deoxy-D-ribulose 5-phosphate <=> Indoleglycerol phosphate + CO2 + H2O (R03508, EC 4.1.1.48). Catalysed by indole-3-glycerol phosphate synthase / phosphoribosylanthranilate isomerase: trpC_trpF.
5) Indoleglycerol phosphate <=> L-Tryptophan. L-Serine + Indoleglycerol phosphate <=> L-Tryptophan + D-Glyceraldehyde 3-phosphate + H2O (R02722, EC 4.2.1.20). Catalysed by tryptophan synthase alpha chain: trpA (FTH_0092); tryptophan synthase beta chain: trpB (FTH_0093).

Heme biosynthesis, plants and bacteria, glutamate => heme (module M00121, partly present):
1) L-Glutamate <=> L-Glutamyl-tRNA(Glu). tRNA(Glu) + L-Glutamate + ATP <=> L-Glutamyl-tRNA(Glu) + Diphosphate + AMP (R05578, EC 6.1.1.17). Catalysed by glutamyl-tRNA synthetase: gltX (FTH_0213).
2) L-Glutamyl-tRNA(Glu) <=> (S)-4-Amino-5-oxopentanoate. L-Glutamyl-tRNA(Glu) + NADPH + H+ <=> (S)-4-Amino-5-oxopentanoate + tRNA(Glu) + NADP+ (R04109, EC 1.2.1.70). Catalysed by glutamyl-tRNA reductase: hemA (FTH_1661).
3) (S)-4-Amino-5-oxopentanoate <=> 5-Aminolevulinate. 5-Aminolevulinate <=> (S)-4-Amino-5-oxopentanoate (R02272, EC 5.4.3.8). Catalysed by glutamate-1-semialdehyde 2,1-aminomutase: hemL (FTH_1255).
4) 5-Aminolevulinate <=> Porphobilinogen. 2 5-Aminolevulinate <=> Porphobilinogen + 2 H2O (R00036, EC 4.2.1.24). Catalysed by porphobilinogen synthase: hemB (FTH_1548).
5) Porphobilinogen <=> Hydroxymethylbilane. 4 Porphobilinogen + H2O <=> Hydroxymethylbilane + 4 Ammonia (R00084, EC 2.5.1.61). Catalysed by hydroxymethylbilane synthase: hemC (FTH_0132).
6) Hydroxymethylbilane <=> Uroporphyrinogen III. Hydroxymethylbilane <=> Uroporphyrinogen III + H2O (R03165, EC 4.2.1.75). Catalysed by uroporphyrinogen-III synthase: hemD (FTH_0657).
7) Uroporphyrinogen III <=> Coproporphyrinogen III. Uroporphyrinogen III <=> Coproporphyrinogen III + 4 CO2 (R03197, EC 4.1.1.37). Catalysed by uroporphyrinogen decarboxylase: hemE (FTH_1749).
8) Coproporphyrinogen III <=> Protoporphyrinogen IX. Coproporphyrinogen III + Oxygen <=> Protoporphyrinogen IX + 2 CO2 + 2 H2O (R03220, EC 1.3.3.3). Catalysed by coproporphyrinogen III oxidase: hemF (FTH_0997).
9) Protoporphyrinogen IX => Protoporphyrin. Reaction R03222 or R09489 or R12605. No gene is listed for this step.
10) Protoporphyrin <=> Heme. Protoporphyrin + Fe2+ <=> Heme + 2 H+ (R00310, EC 4.98.1.1). Catalysed by protoporphyrin/coproporphyrin ferrochelatase: hemH (FTH_0813).

Valine/isoleucine biosynthesis, pyruvate => valine / 2-oxobutanoate => isoleucine (module M00019, partly present):
1) Pyruvate <=> (S)-2-Acetolactate. (S)-2-Acetolactate + CO2 <=> 2 Pyruvate (R00226, EC 2.2.1.6). Catalysed by acetolactate synthase I/III small subunit: ilvH (FTH_0895).
2) (S)-2-Acetolactate <=> 3-Hydroxy-3-methyl-2-oxobutanoic acid (R05071, EC 1.1.1.86). Catalysed by ketol-acid reductoisomerase: ilvC (FTH_0896).
3) 3-Hydroxy-3-methyl-2-oxobutanoic acid <=> (R)-2,3-Dihydroxy-3-methylbutanoate. (R)-2,3-Dihydroxy-3-methylbutanoate + NADP+ <=> 3-Hydroxy-3-methyl-2-oxobutanoic acid + NADPH + H+ (R04440, EC 1.1.1.86). Catalysed by ketol-acid reductoisomerase: ilvC.
  Alternative to steps 2-3: (S)-2-Acetolactate => (R)-2,3-Dihydroxy-3-methylbutanoate. (R)-2,3-Dihydroxy-3-methylbutanoate + NADP+ <=> (S)-2-Acetolactate + NADPH + H+ (R04439, EC 1.1.1.86). Catalysed by ketol-acid reductoisomerase: ilvC.
4) (R)-2,3-Dihydroxy-3-methylbutanoate <=> 3-Methyl-2-oxobutanoic acid. Reaction R04441. No gene is listed for this step.
5) 3-Methyl-2-oxobutanoic acid <=> L-Valine. L-Valine + 2-Oxoglutarate <=> 3-Methyl-2-oxobutanoic acid + L-Glutamate (R01214, EC 2.6.1.42). Catalysed by branched-chain amino acid aminotransferase: ilvE (FTH_0122).
6) New starting compound: 2-Oxobutanoate <=> (S)-2-Aceto-2-hydroxybutanoate. Pyruvate + 2-Oxobutanoate <=> (S)-2-Aceto-2-hydroxybutanoate + CO2 (R08648, EC 2.2.1.6). Catalysed by acetolactate synthase I/III small subunit: ilvH.
7) (S)-2-Aceto-2-hydroxybutanoate <=> (R)-3-Hydroxy-3-methyl-2-oxopentanoate (R05069, EC 1.1.1.86). Catalysed by ketol-acid reductoisomerase: ilvC.
8) (R)-3-Hydroxy-3-methyl-2-oxopentanoate <=> (R)-2,3-Dihydroxy-3-methylpentanoate. (R)-2,3-Dihydroxy-3-methylpentanoate + NADP+ <=> (R)-3-Hydroxy-3-methyl-2-oxopentanoate + NADPH + H+ (R05068, EC 1.1.1.86). Catalysed by ketol-acid reductoisomerase: ilvC.
9) (R)-2,3-Dihydroxy-3-methylpentanoate <=> (S)-3-Methyl-2-oxopentanoic acid. Reaction R05070. No gene is listed for this step.
10) (S)-3-Methyl-2-oxopentanoic acid <=> L-Isoleucine. L-Isoleucine + 2-Oxoglutarate <=> (S)-3-Methyl-2-oxopentanoic acid + L-Glutamate (R02199, EC 2.6.1.42). Catalysed by branched-chain amino acid aminotransferase: ilvE.

Riboflavin biosynthesis, plants and bacteria, GTP => riboflavin/FMN/FAD (module M00125, partly present):
1) GTP <=> 2,5-Diamino-6-(5-phospho-D-ribosylamino)pyrimidin-4(3H)-one. GTP + 4 H2O <=> Formate + 2,5-Diamino-6-(5-phospho-D-ribosylamino)pyrimidin-4(3H)-one + 2 Orthophosphate (R00425, EC 3.5.4.25). Catalysed by 3,4-dihydroxy 2-butanone 4-phosphate synthase / GTP cyclohydrolase II: ribA (FTH_0072).
2) 2,5-Diamino-6-(5-phospho-D-ribosylamino)pyrimidin-4(3H)-one <=> 5-Amino-6-(5'-phosphoribosylamino)uracil. 2,5-Diamino-6-(5-phospho-D-ribosylamino)pyrimidin-4(3H)-one + H2O <=> 5-Amino-6-(5'-phosphoribosylamino)uracil + Ammonia (R03459, EC 3.5.4.26). Catalysed by diaminohydroxyphosphoribosylaminopyrimidine deaminase / 5-amino-6-(5-phosphoribosylamino)uracil reductase: ribD (FTH_0074).
3) 5-Amino-6-(5'-phosphoribosylamino)uracil <=> 5-Amino-6-(5'-phospho-D-ribitylamino)uracil. 5-Amino-6-(5'-phospho-D-ribitylamino)uracil + NADP+ <=> 5-Amino-6-(5'-phosphoribosylamino)uracil + NADPH + H+ (R03458, EC 1.1.1.193). Catalysed by diaminohydroxyphosphoribosylaminopyrimidine deaminase / 5-amino-6-(5-phosphoribosylamino)uracil reductase: ribD.
4) 5-Amino-6-(5'-phospho-D-ribitylamino)uracil <=> 5-Amino-6-(1-D-ribitylamino)uracil. Reaction R07280. No gene is listed for this step.
5) New starting compound: D-Ribulose 5-phosphate <=> L-3,4-Dihydroxybutan-2-one 4-phosphate. D-Ribulose 5-phosphate <=> L-3,4-Dihydroxybutan-2-one 4-phosphate + Formate (R07281, EC 4.1.99.12). Catalysed by 3,4-dihydroxy 2-butanone 4-phosphate synthase / GTP cyclohydrolase II: ribA.
6) 5-Amino-6-(1-D-ribitylamino)uracil + L-3,4-Dihydroxybutan-2-one 4-phosphate <=> 6,7-Dimethyl-8-(D-ribityl)lumazine. 5-Amino-6-(1-D-ribitylamino)uracil + L-3,4-Dihydroxybutan-2-one 4-phosphate <=> 6,7-Dimethyl-8-(D-ribityl)lumazine + 2 H2O + Orthophosphate (R04457, EC 2.5.1.78). Catalysed by 6,7-dimethyl-8-ribityllumazine synthase: ribH (FTH_0071).
7) 6,7-Dimethyl-8-(D-ribityl)lumazine <=> Riboflavin. 2 6,7-Dimethyl-8-(D-ribityl)lumazine <=> Riboflavin + 5-Amino-6-(1-D-ribitylamino)uracil (R00066, EC 2.5.1.9). Catalysed by riboflavin synthase: ribB (FTH_0073).
8) Riboflavin <=> FMN. ATP + Riboflavin <=> ADP + FMN (R00549, EC 2.7.1.26). Catalysed by riboflavin kinase / FMN adenylyltransferase: ribF (FTH_0429).
9) FMN <=> FAD. ATP + FMN <=> Diphosphate + FAD (R00161, EC 2.7.7.2). Catalysed by riboflavin kinase / FMN adenylyltransferase: ribF.

Ubiquinone biosynthesis, prokaryotes, chorismate (+ polyprenyl-PP) => ubiquinol (module M00117, partly present):
1) Chorismate <=> 4-Hydroxybenzoate. 4-Hydroxybenzoate + Pyruvate <=> Chorismate (R01302, EC 4.1.3.40). Catalysed by chorismate lyase: FTH_0351.
2) 4-Hydroxybenzoate + all-trans-Polyprenyl diphosphate <=> 4-Hydroxy-3-polyprenylbenzoate. all-trans-Polyprenyl diphosphate + 4-Hydroxybenzoate <=> 4-Hydroxy-3-polyprenylbenzoate + Diphosphate (R05000, EC 2.5.1.39). Catalysed by 4-hydroxybenzoate polyprenyltransferase: ubiA (FTH_0350).
3) 4-Hydroxy-3-polyprenylbenzoate <=> 2-Polyprenylphenol. Reaction R04985. No gene is listed for this step.
4) 2-Polyprenylphenol <=> 2-Polyprenyl-6-hydroxyphenol. 2-Polyprenylphenol + NADPH + H+ + Oxygen <=> 2-Polyprenyl-6-hydroxyphenol + NADP+ + H2O (R08768, EC 1.14.13.240). Catalysed by 2-polyprenylphenol 6-hydroxylase: FTH_0729.
5) 2-Polyprenyl-6-hydroxyphenol <=> 2-Polyprenyl-6-methoxyphenol. 2-Polyprenyl-6-hydroxyphenol + S-Adenosyl-L-methionine <=> 2-Polyprenyl-6-methoxyphenol + S-Adenosyl-L-homocysteine (R08769, EC 2.1.1.222). Catalysed by 2-polyprenyl-6-hydroxyphenyl methylase / 3-demethylubiquinone-9 3-methyltransferase: ubiG (FTH_1581).
6) 2-Polyprenyl-6-methoxyphenol <=> 2-Methoxy-6-all-trans-polyprenyl-1,4-benzoquinol. 2-Polyprenyl-6-methoxyphenol + Oxygen <=> 2-Methoxy-6-all-trans-polyprenyl-1,4-benzoquinol + H2O (R12658, EC 1.14.13.-). Catalysed by 2-octaprenyl-6-methoxyphenol hydroxylase: ubiH (FTH_0728).
7) 2-Methoxy-6-all-trans-polyprenyl-1,4-benzoquinol <=> 5-Methoxy-2-methyl-3-(all-trans-polyprenyl)benzene-1,4-diol. S-Adenosyl-L-methionine + 2-Methoxy-6-all-trans-polyprenyl-1,4-benzoquinol <=> S-Adenosyl-L-homocysteine + 5-Methoxy-2-methyl-3-(all-trans-polyprenyl)benzene-1,4-diol (R09737, EC 2.1.1.201). Catalysed by demethylmenaquinone methyltransferase / 2-methoxy-6-polyprenyl-1,4-benzoquinol methylase: ubiE (FTH_0397).
8) 5-Methoxy-2-methyl-3-(all-trans-polyprenyl)benzene-1,4-diol <=> 3-Demethylubiquinol. 5-Methoxy-2-methyl-3-(all-trans-polyprenyl)benzene-1,4-diol + Reduced acceptor + Oxygen <=> 3-Demethylubiquinol + Acceptor + H2O (R12067, EC 1.14.99.60). Catalysed by 3-demethoxyubiquinol 3-hydroxylase: FTH_0968.
9) 3-Demethylubiquinol <=> Ubiquinol. S-Adenosyl-L-methionine + 3-Demethylubiquinol <=> S-Adenosyl-L-homocysteine + Ubiquinol (R12657, EC 2.1.1.64). Catalysed by 2-polyprenyl-6-hydroxyphenyl methylase / 3-demethylubiquinone-9 3-methyltransferase: ubiG.

C5 isoprenoid biosynthesis, non-mevalonate pathway (module M00096, partly present):
1) D-Glyceraldehyde 3-phosphate + Pyruvate <=> 1-Deoxy-D-xylulose 5-phosphate. Pyruvate + D-Glyceraldehyde 3-phosphate <=> 1-Deoxy-D-xylulose 5-phosphate + CO2 (R05636, EC 2.2.1.7). Catalysed by 1-deoxy-D-xylulose-5-phosphate synthase: dxs (FTH_1047).
2) 1-Deoxy-D-xylulose 5-phosphate <=> 2-C-Methyl-D-erythritol 4-phosphate. 2-C-Methyl-D-erythritol 4-phosphate + NADP+ <=> 1-Deoxy-D-xylulose 5-phosphate + NADPH + H+ (R05688, EC 1.1.1.267). Catalysed by 1-deoxy-D-xylulose-5-phosphate reductoisomerase: dxr (FTH_0536).
3) 2-C-Methyl-D-erythritol 4-phosphate <=> 4-(Cytidine 5'-diphospho)-2-C-methyl-D-erythritol. 2-C-Methyl-D-erythritol 4-phosphate + CTP <=> 4-(Cytidine 5'-diphospho)-2-C-methyl-D-erythritol + Diphosphate (R05633, EC 2.7.7.60). Catalysed by 2-C-methyl-D-erythritol 4-phosphate cytidylyltransferase: ispD (FTH_1475).
4) 4-(Cytidine 5'-diphospho)-2-C-methyl-D-erythritol <=> 2-Phospho-4-(cytidine 5'-diphospho)-2-C-methyl-D-erythritol. 4-(Cytidine 5'-diphospho)-2-C-methyl-D-erythritol + ATP <=> 2-Phospho-4-(cytidine 5'-diphospho)-2-C-methyl-D-erythritol + ADP (R05634, EC 2.7.1.148). Catalysed by 4-diphosphocytidyl-2-C-methyl-D-erythritol kinase: ispE (FTH_0144).
5) 2-Phospho-4-(cytidine 5'-diphospho)-2-C-methyl-D-erythritol <=> 2-C-Methyl-D-erythritol 2,4-cyclodiphosphate. 2-Phospho-4-(cytidine 5'-diphospho)-2-C-methyl-D-erythritol <=> 2-C-Methyl-D-erythritol 2,4-cyclodiphosphate + CMP (R05637, EC 4.6.1.12). Catalysed by 2-C-methyl-D-erythritol 2,4-cyclodiphosphate synthase: ispF (FTH_0823).
6) 2-C-Methyl-D-erythritol 2,4-cyclodiphosphate <=> 1-Hydroxy-2-methyl-2-butenyl 4-diphosphate. 2-C-Methyl-D-erythritol 2,4-cyclodiphosphate + 2 Reduced ferredoxin <=> 1-Hydroxy-2-methyl-2-butenyl 4-diphosphate + H2O + 2 Oxidized ferredoxin (R08689, EC 1.17.7.1). Catalysed by (E)-4-hydroxy-3-methylbut-2-enyl-diphosphate synthase: ispG (FTH_0861). Alternatively: 1-Hydroxy-2-methyl-2-butenyl 4-diphosphate + H2O + Oxidized flavodoxin <=> 2-C-Methyl-D-erythritol 2,4-cyclodiphosphate + Reduced flavodoxin (R10859, EC 1.17.7.3). Catalysed by (E)-4-hydroxy-3-methylbut-2-enyl-diphosphate synthase: ispG.
7) 1-Hydroxy-2-methyl-2-butenyl 4-diphosphate <=> Isopentenyl diphosphate. 1-Hydroxy-2-methyl-2-butenyl 4-diphosphate + 2 Reduced ferredoxin + 2 H+ <=> Isopentenyl diphosphate + 2 Oxidized ferredoxin + H2O (R05884, EC 1.17.7.4). Catalysed by 4-hydroxy-3-methylbut-2-en-1-yl diphosphate reductase: FTH_0325.
8) Isopentenyl diphosphate <=> Dimethylallyl diphosphate. Reaction R01123. No gene is listed for this step.

Pantothenate biosynthesis, valine/L-aspartate => pantothenate (module M00119, partly present):
1) L-Valine <=> 3-Methyl-2-oxobutanoic acid. Reaction R01214 (ilvE), as in step 5 of module M00019.
2) 3-Methyl-2-oxobutanoic acid <=> 2-Dehydropantoate. 5,10-Methylenetetrahydrofolate + 3-Methyl-2-oxobutanoic acid + H2O <=> Tetrahydrofolate + 2-Dehydropantoate (R01226, EC 2.1.2.11). Catalysed by 3-methyl-2-oxobutanoate hydroxymethyltransferase: panB (FTH_0677).
3) 2-Dehydropantoate <=> (R)-Pantoate. (R)-Pantoate + NADP+ <=> 2-Dehydropantoate + NADPH + H+ (R02472, EC 1.1.1.169). Catalysed by 2-dehydropantoate 2-reductase: FTH_0678.
4) New starting compound: L-Aspartate <=> beta-Alanine. L-Aspartate <=> beta-Alanine + CO2 (R00489, EC 4.1.1.11). Catalysed by aspartate 1-decarboxylase: panD (FTH_0675).
5) (R)-Pantoate + beta-Alanine <=> Pantothenate. ATP + (R)-Pantoate + beta-Alanine <=> AMP + Diphosphate + Pantothenate (R02473, EC 6.3.2.1). Catalysed by pantoate--beta-alanine ligase: panC (FTH_0676).

Glyoxylate cycle (module M00012, partly present):
1) Acetyl-CoA + Oxaloacetate <=> Citrate. Citrate + CoA <=> Acetyl-CoA + H2O + Oxaloacetate (R00351, EC 2.3.3.1). Catalysed by citrate synthase: gltA (FTH_1725).
2) Citrate <=> cis-Aconitate. Citrate <=> cis-Aconitate + H2O (R01325, EC 4.2.1.3). Catalysed by aconitate hydratase: acnA (FTH_1708).
3) cis-Aconitate <=> Isocitrate. Isocitrate <=> cis-Aconitate + H2O (R01900, EC 4.2.1.3). Catalysed by aconitate hydratase: acnA.
4) Isocitrate <=> Glyoxylate. Reaction R00479. No gene is listed for this step.
5) Acetyl-CoA + Glyoxylate => (S)-Malate. Reaction R00472 or R00473 then R10612. No gene is listed for this step.
6) (S)-Malate <=> Oxaloacetate. (S)-Malate + NAD+ <=> Oxaloacetate + NADH + H+ (R00342, EC 1.1.1.37). Catalysed by malate dehydrogenase: mdh (FTH_0966).

Phenylalanine biosynthesis, chorismate => phenylpyruvate => phenylalanine (module M00024, partly present):
1) Chorismate <=> Prephenate (R01715, EC 5.4.99.5). Catalysed by chorismate mutase: FTH_0326.
2) Prephenate <=> Phenylpyruvate. Prephenate <=> Phenylpyruvate + H2O + CO2 (R01373, EC 4.2.1.51, 4.2.1.91). Catalysed by cyclohexadienyl dehydratase: FTH_0181; prephenate dehydratase: pheA (FTH_1301).
3) Phenylpyruvate <=> L-Phenylalanine. L-Phenylalanine + 2-Oxoglutarate <=> Phenylpyruvate + L-Glutamate (R00694, EC 2.6.1.1). Catalysed by aspartate aminotransferase: FTH_0378, aat (FTH_0783).

Trehalose biosynthesis, D-glucose-1P => trehalose (module M00565, partly present):
1) D-Glucose 1-phosphate <=> ADP-glucose. ATP + D-Glucose 1-phosphate <=> Diphosphate + ADP-glucose (R00948, EC 2.7.7.27). Catalysed by glucose-1-phosphate adenylyltransferase: glgC (FTH_0483).
2) ADP-glucose <=> Amylose. ADP-glucose + Amylose <=> ADP + Amylose (R02421, EC 2.4.1.21). Catalysed by starch synthase: glgA (FTH_0484).
3) Amylose <=> Starch (R02110, EC 2.4.1.18). Catalysed by 1,4-alpha-glucan branching enzyme: glgB (FTH_0481).
4) Starch <=> Maltodextrin. Reaction R11261. No gene is listed for this step.
5) Maltodextrin <=> 1-alpha-D-[(1->4)-alpha-D-Glucosyl](n-1)-alpha-D-glucopyranoside. Reaction R01824. No gene is listed for this step.
6) 1-alpha-D-[(1->4)-alpha-D-Glucosyl](n-1)-alpha-D-glucopyranoside <=> alpha,alpha-Trehalose. Reaction R11256. No gene is listed for this step.

C10-C20 isoprenoid biosynthesis, bacteria (module M00364, partly present):
1) Dimethylallyl diphosphate + Isopentenyl diphosphate <=> Geranyl diphosphate. Dimethylallyl diphosphate + Isopentenyl diphosphate <=> Diphosphate + Geranyl diphosphate (R01658, EC 2.5.1.1). Catalysed by farnesyl diphosphate synthase: ispA (FTH_0548).
2) Geranyl diphosphate + Isopentenyl diphosphate <=> trans,trans-Farnesyl diphosphate. Geranyl diphosphate + Isopentenyl diphosphate <=> Diphosphate + trans,trans-Farnesyl diphosphate (R02003, EC 2.5.1.10). Catalysed by farnesyl diphosphate synthase: ispA.
3) trans,trans-Farnesyl diphosphate + Isopentenyl diphosphate <=> Geranylgeranyl diphosphate. Reaction R02061. No gene is listed for this step.

Further reactions:
  3-Oxo-OPC8-CoA <=> OPC6-CoA. OPC6-CoA + Acetyl-CoA <=> CoA + 3-Oxo-OPC8-CoA (R07891, EC 2.3.1.16). Catalysed by acetyl-CoA acyltransferase: fadA (FTH_0583).
  3-Oxo-OPC6-CoA <=> OPC4-CoA. OPC4-CoA + Acetyl-CoA <=> CoA + 3-Oxo-OPC6-CoA (R07895, EC 2.3.1.16). Catalysed by acetyl-CoA acyltransferase: fadA.
  3-Oxo-OPC4-CoA <=> (+)-7-Isojasmonic acid CoA. (+)-7-Isojasmonic acid CoA + Acetyl-CoA <=> CoA + 3-Oxo-OPC4-CoA (R07899, EC 2.3.1.16). Catalysed by acetyl-CoA acyltransferase: fadA.
  Acetyl-CoA <=> Acetoacetyl-CoA. 2 Acetyl-CoA <=> CoA + Acetoacetyl-CoA (R00238, EC 2.3.1.16). Catalysed by acetyl-CoA acyltransferase: fadA.
  2-Phosphoglycolate <=> Glycolate. 2-Phosphoglycolate + H2O <=> Glycolate + Orthophosphate (R01334, EC 3.1.3.18). Catalysed by phosphoglycolate phosphatase: gph (FTH_1517).
  Glycine <=> L-Serine. 5,10-Methylenetetrahydrofolate + Glycine + H2O <=> Tetrahydrofolate + L-Serine (R00945, EC 2.1.2.1). Catalysed by glycine hydroxymethyltransferase: glyA (FTH_0705).
  Glycine <=> Ammonia. Glycine + Tetrahydrofolate + NAD+ <=> 5,10-Methylenetetrahydrofolate + Ammonia + CO2 + NADH + H+ (R01221, EC 1.4.1.27). Catalysed by glycine cleavage system P protein (glycine dehydrogenase) subunit 1: gcvP1 (FTH_0477); glycine cleavage system P protein (glycine dehydrogenase) subunit 2: gcvP2 (FTH_0478); dihydrolipoyl dehydrogenase: lpd (FTH_0312); glycine cleavage system T protein (aminomethyltransferase): gcvT (FTH_0475); glycine cleavage system H protein: gcvH1 (FTH_0476), gcvH2 (FTH_1372).
  Demethylmenaquinol <=> Menaquinol. Demethylmenaquinol + S-Adenosyl-L-methionine <=> Menaquinol + S-Adenosyl-L-homocysteine (R09736, EC 2.1.1.163). Catalysed by demethylmenaquinone methyltransferase / 2-methoxy-6-polyprenyl-1,4-benzoquinol methylase: ubiE.
  D-Fructose 6-phosphate <=> D-Mannose 6-phosphate. D-Mannose 6-phosphate <=> D-Fructose 6-phosphate (R00772, EC 5.3.1.8). Catalysed by mannose-6-phosphate isomerase: FTH_0376.
  D-Mannose 6-phosphate <=> D-Mannose 1-phosphate (R01818, EC 5.4.2.8). Catalysed by phosphomannomutase: manB (FTH_0610).
  D-Mannose 1-phosphate <=> GDP-mannose. GTP + D-Mannose 1-phosphate <=> Diphosphate + GDP-mannose (R00885, EC 2.7.7.13). Catalysed by mannose-1-phosphate guanylyltransferase: manC (FTH_0609).
  Anthraniloyl-CoA <=> 2-Methylquinolin-4-ol. Anthraniloyl-CoA + 2 Malonyl-CoA <=> 2-Methylquinolin-4-ol + 3 CO2 + 3 CoA (R12049, EC 2.3.1.-). Catalysed by acyl carrier protein: acpP (FTH_1113).
  Indoleglycerol phosphate <=> Indole. Indoleglycerol phosphate <=> Indole + D-Glyceraldehyde 3-phosphate (R02340, EC 4.2.1.20). Catalysed by tryptophan synthase alpha chain: trpA; tryptophan synthase beta chain: trpB.
  L-Methionine <=> S-Adenosyl-L-methionine. Orthophosphate + Diphosphate + S-Adenosyl-L-methionine <=> ATP + L-Methionine + H2O (R00177, EC 2.5.1.6). Catalysed by S-adenosylmethionine synthetase: metK (FTH_1678).
  meso-2,6-Diaminoheptanedioate <=> L-Lysine. meso-2,6-Diaminoheptanedioate <=> L-Lysine + CO2 (R00451, EC 4.1.1.20). Catalysed by diaminopimelate decarboxylase: lysA1 (FTH_0271), lysA2 (FTH_1770).
  Ammonia <=> L-Glutamine. ATP + L-Glutamate + Ammonia <=> ADP + Orthophosphate + L-Glutamine (R00253, EC 6.3.1.2). Catalysed by glutamine synthetase: glnA (FTH_1821).
  L-Glutamine <=> Carbamoyl phosphate. 2 ATP + L-Glutamine + HCO3- + H2O <=> 2 ADP + Orthophosphate + L-Glutamate + Carbamoyl phosphate (R00575, EC 6.3.5.5). Catalysed by carbamoyl-phosphate synthase large subunit: carB (FTH_0028); carbamoyl-phosphate synthase small subunit: carA (FTH_0029).
  O-Phospho-L-homoserine <=> L-Threonine. O-Phospho-L-homoserine + H2O <=> L-Threonine + Orthophosphate (R01466, EC 4.2.3.1). Catalysed by threonine synthase: thrC (FTH_0495).
  D-Glucose 1-phosphate <=> dTDP-glucose. dTTP + D-Glucose 1-phosphate <=> Diphosphate + dTDP-glucose (R02328, EC 2.7.7.24). Catalysed by glucose-1-phosphate thymidylyltransferase: FTH_0605.
  alpha-Isopropylmalate <=> 2-Isopropylmaleate. alpha-Isopropylmalate <=> 2-Isopropylmaleate + H2O (R03968, EC 4.2.1.33). Catalysed by 3-isopropylmalate/(R)-2-methylmalate dehydratase large subunit: FTH_1814; 3-isopropylmalate/(R)-2-methylmalate dehydratase small subunit: leuD (FTH_1813).
  (2R,3S)-3-Isopropylmalate <=> 2-Isopropylmaleate. (2R,3S)-3-Isopropylmalate <=> 2-Isopropylmaleate + H2O (R04001, EC 4.2.1.33). Catalysed by 3-isopropylmalate/(R)-2-methylmalate dehydratase large subunit: FTH_1814; 3-isopropylmalate/(R)-2-methylmalate dehydratase small subunit: leuD.
  L-Arogenate <=> L-Phenylalanine. L-Arogenate <=> L-Phenylalanine + H2O + CO2 (R00691, EC 4.2.1.51, 4.2.1.91). Catalysed by cyclohexadienyl dehydratase: FTH_0181; prephenate dehydratase: pheA.
  L-Lysine <=> Cadaverine. L-Lysine <=> Cadaverine + CO2 (R00462, EC 4.1.1.18). Catalysed by lysine decarboxylase: cadA (FTH_0474).
  L-Glutamate + L-Cysteine => gamma-L-Glutamyl-L-cysteine. ATP + L-Glutamate + L-Cysteine <=> ADP + Orthophosphate + gamma-L-Glutamyl-L-cysteine (R00894, EC 6.3.2.2). Catalysed by glutamate---cysteine ligase: gshA (FTH_1276).
  trans,trans-Farnesyl diphosphate <=> di-trans,poly-cis-Undecaprenyl diphosphate. trans,trans-Farnesyl diphosphate + 8 Isopentenyl diphosphate <=> di-trans,poly-cis-Undecaprenyl diphosphate + 8 Diphosphate (R06447, EC 2.5.1.31). Catalysed by undecaprenyl diphosphate synthase: uppS (FTH_0223).
  trans,trans-Farnesyl diphosphate <=> all-trans-Octaprenyl diphosphate. trans,trans-Farnesyl diphosphate + 5 Isopentenyl diphosphate <=> all-trans-Octaprenyl diphosphate + 5 Diphosphate (R09248, EC 2.5.1.90). Catalysed by octaprenyl-diphosphate synthase: ispB (FTH_1020).
